M_barkeri_model_iMG746_trimmed_nocaps (PhysiCelldFBA/pcdfba-release-runs): genome-scale metabolic model of an organism or community that the file does not name
File M_barkeri_model_iMG746_trimmed_nocaps.xml in the GitHub repository PhysiCelldFBA/pcdfba-release-runs.

The model has 551 reactions, 459 metabolites and 546 genes. Metabolites by compartment: cytoplasm 419, extracellular 40.

Subsystems (reactions, genes):
- Vitamins Cofactor Biosynthesis: 80, 65
- Nucleotide Metabolism: 79, 48
- Transport: 53, 73
- Lipid Cell Wall Metabolism: 44, 30
- Exchange: 34, 0
- Central Metabolism: 31, 53
- Methanogenesis: 21, 113
- Tyrosine Tryptophan and Phenylalanine Metabolism: 20, 22
- Coenzyme B Biosynthesis: 17, 10
- Valine Leucine and Isoleucine Metabolism: 17, 19
- Tetrahydramethanopterin Biosynthesis: 17, 5
- GlycolysisGluconeogenesis: 15, 23
- Alanine and Aspartate Metabolism: 14, 19
- Other: 12, 21
- Methanofuran B Biosynthesis: 12, 0
- Histidine Metabolism: 11, 12
- Citric Acid Cycle: 9, 12
- Threonine and Lysine Metabolism: 9, 7
- Amino Acid Metabolism: 8, 10
- Coenzyme A Biosynthesis: 8, 5
- Arginine and Proline Metabolism: 7, 6
- Methionine Metabolism: 6, 8
- Coenzyme M Biosynthesis: 6, 5
- Glutamine Metabolism: 5, 7
- Glutamate metabolism: 4, 6
- Glycine and Serine Metabolism: 4, 6
- Cysteine Metabolism: 3, 5
- Glutamate Metabolism: 3, 5
- Proline Biosynthesis: 2, 1

Biomass reaction Mb Biomass function: 0.002664 2-O-3-hydroxy-phytanyl-3-O-phytanyl-sn-glycero-l-phosphoethanolamine + 0.009966 2-O-3-hydroxy-phytanyl-3-O-phytanyl-sn-glycerol-1-phospho-3-sn-glycerol + 0.013321 2-O-3-hydroxyl-phytanyl-3-O-phytanyl-sn-glycero-1-phospho-myo-inositol + 0.011347 2-O-3-hydroxy-phytanyl-3-O-phytanyl-sn-glycero-l-phosphoserine + 0.0001 Acetyl-CoA + 0.004713 Adenosylcobalamin-HBI + 0.554639 L-Alanine + 0.000987 AMP + 0.319404 L-Arginine + 0.260299 L-Asparagine + 0.260299 L-Aspartate + 65.1821 ATP + 6e-06 Coenzyme-A + 0.000501 coenzyme-b + 0.020656 coenzyme-m + 0.13607 CTP + 0.09887 L-Cysteine + 0.032661 dATP + 0.021215 dCTP + 0.021215 dGTP + 0.000691 2-3-O-phytanyl-sn-glycero-1-phosphoethanolamine + 0.000691 2-3-di-O-phytanyl-sn-glycerol-1-phospho-3-sn-glycerol + 0.002664 2-3-O-phytanyl-sn-glycero-1-phospho-myo-inositol + 0.001283 2-3-O-phytanyl-sn-glycero-1-phosphoserine + 0.032661 dTTP + 5e-06 coenzyme-F390-adenosine + 5e-06 coenzyme-F390-guanosine + 4e-05 coenzyme-ferredoxin-420-2-oxidized + 3e-05 coenzyme-ferredoxin-420-3 + 0.000401 coenzyme-ferredoxin-420-4 + 0.000301 coenzyme-ferredoxin-420-5 + 1e-05 coenzyme-ferredoxin-420-6 + 1e-06 coenzyme-ferredoxin-420-7 + 0.002005 coenzyme-F430 + 0.015985 glucosaminyl-archaetidyl-myo-inositol + 0.284177 L-Glutamine + 0.284177 L-Glutamate + 0.661502 Glycine + 0.012681 Glycogen + 0.219251 GTP + 59.2249 H2O + 0.023664 tetrahydrosarcinapterin + 0.102324 L-Histidine + 0.004638 sym-Homospermidine + 0.313681 L-Isoleucine + 0.486456 L-Leucine + 0.370516 L-Lysine + 0.165967 L-Methionine + 0.02 methanofuran-b + 0.002206 Nicotinamide-adenine-dinucleotide + 0.0001 Nicotinamide-adenine-dinucleotide--reduced + 0.0001 Nicotinamide-adenine-dinucleotide-phosphate + 0.000401 Nicotinamide-adenine-dinucleotide-phosphate--reduced + 0.20001 L-Phenylalanine + 0.238689 L-Proline + 0.025852 Putrescine + 0.232966 L-Serine + 3e-06 Succinyl-CoA + 0.0001 5-6-7-8-Tetrahydrofolate + 0.273915 L-Threonine + 0.061374 L-Tryptophan + 0.148897 L-Tyrosine + 0.146924 UTP + 0.456953 L-Valine + 0.000576 galactan + 0.024837 Poly-aceyl-D-galactosamine + 0.015919 Poly-glucuronic acid => 64.998 ADP + 64.9982 H + 65 Phosphate + 0.788198 Diphosphate